Inositol phosphate metabolism in Bacillus glycinifermentans
Subsystem of KBase model GCF_900093775.1, a genome-scale metabolic model of Bacillus glycinifermentans. It holds 6 reactions and 7 genes.
The model file names no subsystems; reactions are grouped by the subsystem or pathway that their identifiers have in BiGG, VMH, KEGG or MetaCyc, so a group may be only a fragment of its pathway.

1. 1D-myo-Inositol 1-phosphate phosphohydrolase (rxn00881_c0), EC 3.1.3.25
   H2O + Inositol 1-phosphate -> Phosphate + L-Inositol  (cytosol)
   Genes: BGLY_RS08490 and BGLY_RS01670
   KEGG R01185

2. 2-Deoxy-5-keto-D-gluconic acid 6-phosphate Dihydroxyacetone phosphate-lyase (rxn01176_c0), EC 4.1.2.29
   DKHP <-> Glycerone-phosphate + 3-Oxopropanoate  (cytosol)
   Genes: BGLY_RS22930
   KEGG R05378

3. 1D-myo-Inositol 4-phosphate phosphohydrolase (rxn00882_c0), EC 3.1.3.25
   H2O + Inositol 4-phosphate -> Phosphate + L-Inositol  (cytosol)
   Genes: BGLY_RS08490 and BGLY_RS01670
   KEGG R01186

4. 2,4,6/3,5-Pentahydroxycyclohexanone hydro-lyase (rxn02007_c0), EC 4.2.1.44
   2-Inosose -> H2O + DKDI  (cytosol)
   Genes: BGLY_RS06805 and BGLY_RS22955
   KEGG R02782

5. 3D-(3,5/4)-Trihydroxycyclohexane-1,2-dione acylhydrolase (decyclizing) (rxn12147_c0), EC 3.7.1.-, 3.7.1.22
   H2O + DKDI -> H+ + 5-Deoxy glucuronic acid  (cytosol)
   Genes: BGLY_RS22960
   KEGG R08603

6. 5-Deoxy-glucuranate isomerase (rxn12146_c0), EC 5.3.1.-
   5-Deoxy glucuronic acid <-> DKH  (cytosol)
   Genes: BGLY_RS22970
   KEGG R08503